One subsystem of EMBL GEMs Campylobacter ureolyticus RIGS 9880, a genome-scale metabolic model of Campylobacter ureolyticus RIGS 9880: 14 reactions and 10 genes.
The model file names no subsystems; reactions are grouped by the subsystem or pathway that their identifiers have in BiGG, VMH, KEGG or MetaCyc, so a group may be only a fragment of its pathway.

1. Acetylornithine deacetylase, EC 3.5.1.16
   N2-Acetyl-L-ornithine + H2O → Acetate + Ornithine  (cytosol)

2. Ornithine carbamoyltransferase, EC 2.1.3.3
   Carbamoyl phosphate + Ornithine ⇌ L-Citrulline + H+ + Phosphate  (cytosol)
   Genes: WP_050335487.1

3. Argininosuccinate synthase, EC 6.3.4.5
   L-Aspartate + ATP + L-Citrulline → AMP + N(omega)-(L-Arginino)succinate + H+ + Diphosphate  (cytosol)
   Genes: WP_050334534.1

4. Argininosuccinate lyase, EC 4.3.2.1
   N(omega)-(L-Arginino)succinate ⇌ L-Arginine + Fumarate  (cytosol)
   Genes: WP_050333794.1

5. Arginine decarboxylase, EC 4.1.1.19
   L-Arginine + H+ → Agmatine + CO2  (cytosol)
   Genes: WP_050334344.1

6. Ornithine transaminase, EC 2.6.1.13
   2-Oxoglutarate + Ornithine → L-Glutamate + L-Glutamate 5-semialdehyde  (cytosol)
   Genes: WP_050335121.1

7. L-glutamate 5-semialdehyde dehydratase (spontaneous)
   L-Glutamate 5-semialdehyde → 1-Pyrroline-5-carboxylate + H+ + H2O  (cytosol)
   Genes: none (spontaneous)

8. 1-pyrroline-5-carboxylate dehydrogenase, EC 1.5.1.12
   1-Pyrroline-5-carboxylate + 2 H2O + NAD+ → L-Glutamate + H+ + NADH  (cytosol)

9. N-acetylglutamate synthase, EC 2.3.1.1
   Acetyl-CoA + L-Glutamate → N-Acetyl-L-glutamate + CoA + H+  (cytosol)
   Genes: WP_050334951.1 or WP_050335375.1

10. Acetylglutamate kinase, EC 2.7.2.8
   N-Acetyl-L-glutamate + ATP → N-Acetyl-L-glutamyl 5-phosphate + ADP  (cytosol)
   Genes: WP_018713830.1

11. N-acetyl-g-glutamyl-phosphate reductase, EC 1.2.1.38
   N-Acetyl-L-glutamate 5-semialdehyde + NADP+ + Phosphate ⇌ N-Acetyl-L-glutamyl 5-phosphate + H+ + NADPH  (cytosol)
   Genes: WP_050335725.1

12. Acetylornithine transaminase, EC 2.6.1.11
   N2-Acetyl-L-ornithine + 2-Oxoglutarate ⇌ N-Acetyl-L-glutamate 5-semialdehyde + L-Glutamate  (cytosol)
   Genes: WP_050335121.1

13. Glutathionylspermidine amidase, EC 3.5.1.-, 3.5.1.78
   Glutathionylspermidine + H2O → Reduced glutathione + Spermidine  (cytosol)
   Genes: WP_050335743.1

14. Glutathionylspermidine synthetase, EC 6.3.1.8, 6.3.1.9
   ATP + Reduced glutathione + Spermidine → ADP + Glutathionylspermidine + H+ + Phosphate  (cytosol)
   Genes: WP_050335743.1

Subsystem: Arginine and proline metabolism